One subsystem of 495.31 (emmamglass/Bacterial_Pathogens_GENRE_Database), a genome-scale metabolic model of Neisseria elongata: 4 reactions and 4 genes.
The model file names no subsystems; reactions are grouped by the subsystem or pathway that their identifiers have in BiGG, VMH, KEGG or MetaCyc, so a group may be only a fragment of its pathway.
Gene identifiers with a prefix, such as pam:PANA_1376, appear to be sequence matches in KEGG and can belong to other species.

- Alkanesulfonate + FMNH2 + O2 ⇌ Sulfite + H2O + FMN + RCHO in the cytosol. alkanesulfonate, reduced-FMN:oxygen oxidoreductase (EC 1.14.14.5), encoded by pam:PANA_1376.
- 3-phosphoadenylylsulfate + trdrd ⇌ Adenosine 3-5-bisphosphate + H+ + Sulfite + trdox in the cytosol. Phosphoadenylyl-Sulfate Reductase (Thioredoxin) (EC 1.8.4.8), encoded by nel:NELON_03865.
- 2 Cytochrome c3+ + H2S ⇌ S + H+ + 2 Cytochrome c2+ in the cytosol. hydrogen-sulfide:flavocytochrome c oxidoreductase (EC 1.8.2.3), encoded by azd:CDA09_01115.
- Decylubiquinone + 2 H2S2O3 ⇌ Decylubiquinol + Tetrathionate in the cytosol. thiosulfate:6-decylubiquinone oxidoreductase (EC 1.8.5.2), encoded by scw:TU94_19895.

Genes: pam:PANA_1376, azd:CDA09_01115, nel:NELON_03865, scw:TU94_19895

Subsystem: Sulfur metabolism